Butanoate metabolism - Burkholderia cepacia ATCC 25416
KEGG pathway bcep00650
Organism: Burkholderia cepacia ATCC 25416 (Prokaryotes > Bacteria > Betaproteobacteria > Burkholderia)
Projected from a reference pathway through KEGG orthologs, so not all of it need apply to this organism.
Class: Metabolism > Carbohydrate metabolism

Ketone body biosynthesis, acetyl-CoA => acetoacetate/3-hydroxybutyrate/acetone (module M00088, partly present)
1. Acetyl-CoA <=> Acetoacetyl-CoA. 2 Acetyl-CoA <=> CoA + Acetoacetyl-CoA (R00238, EC 2.3.1.9). Catalysed by acetyl-CoA C-acetyltransferase: APZ15_01725, APZ15_13900, APZ15_33065, APZ15_37385.
2. Acetoacetyl-CoA + Acetyl-CoA => (S)-3-Hydroxy-3-methylglutaryl-CoA. Reaction R01978. No gene is listed for this step.
3. (S)-3-Hydroxy-3-methylglutaryl-CoA => Acetoacetate + Acetyl-CoA. (S)-3-Hydroxy-3-methylglutaryl-CoA <=> Acetyl-CoA + Acetoacetate (R01360, EC 4.1.3.4). Catalysed by hydroxymethylglutaryl-CoA lyase: APZ15_02700, APZ15_13095, APZ15_23800.
4. Acetoacetate <=> (R)-3-Hydroxybutanoate. (R)-3-Hydroxybutanoate + NAD+ <=> Acetoacetate + NADH + H+ (R01361, EC 1.1.1.30). Catalysed by 3-hydroxybutyrate dehydrogenase: APZ15_16375, APZ15_24930, APZ15_36180.
5. From the product of step 3: Acetoacetate => Acetone. Acetoacetate <=> Acetone + CO2 (R01366, EC 4.1.1.4). Catalysed by acetoacetate decarboxylase: APZ15_24935, APZ15_36175.

GABA (gamma-Aminobutyrate) shunt (module M00027, partly present)
1. L-Glutamate => 4-Aminobutanoate. Reaction R00261. No gene is listed for this step.
2. 4-Aminobutanoate <=> Succinate semialdehyde. 4-Aminobutanoate + 2-Oxoglutarate <=> Succinate semialdehyde + L-Glutamate (R01648, EC 2.6.1.19). Catalysed by 4-aminobutyrate aminotransferase: APZ15_23360.
3. Succinate semialdehyde => Succinate. Succinate semialdehyde + NAD+ + H2O <=> Succinate + NADH + H+ (R00713, EC 1.2.1.16). Catalysed by succinate-semialdehyde dehydrogenase / glutarate-semialdehyde dehydrogenase: APZ15_23275, gabD (APZ15_23365), gabD (APZ15_26550), APZ15_31715, gabD (APZ15_34805), gabD (APZ15_38225). Alternatively: Succinate semialdehyde + NADP+ + H2O <=> Succinate + NADPH + H+ (R00714, EC 1.2.1.16, 1.2.1.79). Catalysed by succinate-semialdehyde dehydrogenase / glutarate-semialdehyde dehydrogenase: APZ15_23275, gabD, APZ15_31715.

Further reactions
- Acetoacetate <=> Acetoacetyl-CoA. Succinyl-CoA + Acetoacetate <=> Succinate + Acetoacetyl-CoA (R00410, EC 2.8.3.5). Catalysed by 3-oxoacid CoA-transferase subunit A: APZ15_11165; 3-oxoacid CoA-transferase subunit B: APZ15_11170.
- Propan-2-ol <=> Acetone. Propan-2-ol + NAD+ <=> Acetone + NADH + H+ (R10703, EC 1.1.1.-). Catalysed by alcohol dehydrogenase: APZ15_32660.
- Succinate <=> Fumarate. Quinone + Succinate <=> Hydroquinone + Fumarate (R02164, EC 1.3.5.1). Catalysed by succinate dehydrogenase flavoprotein subunit: APZ15_19605; succinate dehydrogenase iron-sulfur subunit: sdhB (APZ15_19600); succinate dehydrogenase cytochrome b subunit: APZ15_19615; succinate dehydrogenase membrane anchor subunit: APZ15_19610.
- (R)-Malate <=> Pyruvate. (R)-Malate + NAD+ <=> Pyruvate + CO2 + NADH + H+ (R00215, EC 1.1.1.83). Catalysed by tartrate dehydrogenase/decarboxylase / D-malate dehydrogenase: APZ15_20685, APZ15_24900, APZ15_38325.
- Pyruvate => (S)-2-Acetolactate. (S)-2-Acetolactate + CO2 <=> 2 Pyruvate (R00226, EC 2.2.1.6). Catalysed by acetolactate synthase I/II/III large subunit: APZ15_04625, APZ15_16660, APZ15_20345, APZ15_20905, APZ15_29500; acetolactate synthase I/III small subunit: APZ15_16655.
- (R)-Acetoin <=> (R,R)-Butane-2,3-diol. (R,R)-Butane-2,3-diol + NAD+ <=> (R)-Acetoin + NADH + H+ (R02946, EC 1.1.1.4). Catalysed by (R,R)-butanediol dehydrogenase / meso-butanediol dehydrogenase / diacetyl reductase: APZ15_25320, APZ15_30490; meso-butanediol dehydrogenase / (S,S)-butanediol dehydrogenase / diacetyl reductase: APZ15_14155.
- Diacetyl => (R)-Acetoin. (R)-Acetoin + NAD+ <=> Diacetyl + NADH + H+ (R02855, EC 1.1.1.303). Catalysed by (R,R)-butanediol dehydrogenase / meso-butanediol dehydrogenase / diacetyl reductase: APZ15_25320, APZ15_30490; meso-butanediol dehydrogenase / (S,S)-butanediol dehydrogenase / diacetyl reductase: APZ15_14155.
- Diacetyl => (S)-Acetoin. Diacetyl + NADH + H+ <=> (S)-Acetoin + NAD+ (R09078, EC 1.1.1.304). Catalysed by meso-butanediol dehydrogenase / (S,S)-butanediol dehydrogenase / diacetyl reductase: APZ15_14155.
- (S)-Acetoin <=> (S,S)-Butane-2,3-diol. (S,S)-Butane-2,3-diol + NAD+ <=> (S)-Acetoin + NADH + H+ (R03707, EC 1.1.1.76). Catalysed by meso-butanediol dehydrogenase / (S,S)-butanediol dehydrogenase / diacetyl reductase: APZ15_14155.
- Butanal => Butanoyl-CoA. Butanal + CoA + NAD+ <=> Butanoyl-CoA + NADH + H+ (R01172, EC 1.2.1.10, 1.2.1.87). Catalysed by acetaldehyde/propanal dehydrogenase: APZ15_31150.
- Crotonoyl-CoA => Butanoyl-CoA. Butanoyl-CoA + NAD+ <=> Crotonoyl-CoA + NADH + H+ (R01171, EC 1.3.1.44). Catalysed by enoyl-[acyl-carrier protein] reductase / trans-2-enoyl-CoA reductase (NAD+): APZ15_23740.
- Crotonoyl-CoA <=> (S)-3-Hydroxybutanoyl-CoA. (S)-3-Hydroxybutanoyl-CoA <=> Crotonoyl-CoA + H2O (R03026, EC 4.2.1.17). Catalysed by enoyl-CoA hydratase: APZ15_06275.
- (S)-3-Hydroxybutanoyl-CoA <=> Acetoacetyl-CoA. (S)-3-Hydroxybutanoyl-CoA + NAD+ <=> Acetoacetyl-CoA + NADH + H+ (R01975, EC 1.1.1.35). Catalysed by 3-hydroxyacyl-CoA dehydrogenase: APZ15_01460, APZ15_02285, APZ15_14475.
- (S)-3-Hydroxybutanoyl-CoA <=> Acetoacetyl-CoA. (S)-3-Hydroxybutanoyl-CoA + NADP+ <=> Acetoacetyl-CoA + NADPH + H+ (R01976, EC 1.1.1.157). Catalysed by 3-hydroxybutyryl-CoA dehydrogenase: APZ15_21180, APZ15_30450, APZ15_37380.
- (R)-3-Hydroxybutanoyl-CoA <=> Acetoacetyl-CoA. (R)-3-Hydroxybutanoyl-CoA + NADP+ <=> Acetoacetyl-CoA + NADPH + H+ (R01977, EC 1.1.1.36). Catalysed by acetoacetyl-CoA reductase: APZ15_01720, APZ15_13895, APZ15_32675.
- (R)-3-Hydroxybutanoyl-CoA <=> Poly-beta-hydroxybutyrate. n (R)-3-Hydroxybutanoyl-CoA <=> Poly-beta-hydroxybutyrate + n CoA (R04254, EC 2.3.1.304). Catalysed by poly[(R)-3-hydroxyalkanoate] polymerase subunit PhaC: APZ15_13905, APZ15_32670.
- Poly-beta-hydroxybutyrate <=> (R)-3-((R)-3-Hydroxybutanoyloxy)butanoate. Poly-beta-hydroxybutyrate + H2O <=> Poly[(R)-3-hydroxybutanoate]x + (R)-3-((R)-3-Hydroxybutanoyloxy)butanoate (R05118, EC 3.1.1.75). Catalysed by poly(3-hydroxybutyrate) depolymerase: APZ15_16975, APZ15_20555.
- (R)-3-((R)-3-Hydroxybutanoyloxy)butanoate <=> (R)-3-Hydroxybutanoate. (R)-3-((R)-3-Hydroxybutanoyloxy)butanoate + H2O <=> 2 (R)-3-Hydroxybutanoate (R00048, EC 3.1.1.22). Catalysed by hydroxybutyrate-dimer hydrolase: APZ15_07845.
- Succinyl-CoA <=> Succinate. Succinyl-CoA + Acetate <=> Acetyl-CoA + Succinate (R10343, EC 2.8.3.18). Catalysed by succinyl-CoA:acetate CoA-transferase: APZ15_18425.
- meso-2,3-Butanediol <=> (S)-Acetoin. meso-2,3-Butanediol + NAD+ <=> (S)-Acetoin + NADH + H+ (R10504, EC 1.1.1.-). Catalysed by (R,R)-butanediol dehydrogenase / meso-butanediol dehydrogenase / diacetyl reductase: APZ15_25320, APZ15_30490.
- meso-2,3-Butanediol <=> (R)-Acetoin. meso-2,3-Butanediol + NAD+ <=> (R)-Acetoin + NADH + H+ (R10505, EC 1.1.1.-). Catalysed by meso-butanediol dehydrogenase / (S,S)-butanediol dehydrogenase / diacetyl reductase: APZ15_14155.

Compounds on the reference map, across all species
Pyruvate; Acetyl-CoA; L-Glutamate; 2-Oxoglutarate; Succinate; Succinyl-CoA; Fumarate; Methanol; Butanoyl-CoA; Acetoacetate; Acetone; Succinate semialdehyde; Butanoic acid; Acetoacetyl-CoA; 4-Aminobutanoate; (S)-3-Hydroxy-3-methylglutaryl-CoA; (R)-Malate; Diacetyl; (R)-Acetoin; Crotonoyl-CoA; 4-Hydroxybutanoic acid; (R)-3-Hydroxybutanoate; (S)-3-Hydroxybutanoyl-CoA; Maleic acid; Butanal; (S)-Acetoin; Propan-2-ol; Vinylacetyl-CoA; Glutaconyl-1-CoA; Butanoylphosphate; 2-Hydroxyglutarate; (R,R)-Butane-2,3-diol; (S,S)-Butane-2,3-diol; 2-Hydroxyglutaryl-CoA; (R)-3-Hydroxybutanoyl-CoA; (R)-3-((R)-3-Hydroxybutanoyloxy)butanoate; (S)-2-Acetolactate; 1-Butanol; Poly-beta-hydroxybutyrate; 3-Butynoate; 3-Butyn-1-al; 3-Butyn-1-ol; 4-Hydroxybutyryl-CoA; Methyl acetate; meso-2,3-Butanediol; Propane; Butane

Related pathways
- Glycolysis / Gluconeogenesis; Citrate cycle (TCA cycle); Alanine, aspartate and glutamate metabolism; Arginine and proline metabolism; Pyruvate metabolism; Vitamin B6 metabolism
